One subsystem of Path2Models BMID000000140713, a genome-scale metabolic model of Desulfovibrio desulfuricans (strain ATCC 27774 / DSM 6949): 22 reactions and 30 genes.
The model assigns no subsystems; reactions are grouped by the KEGG pathway of their KEGG reaction, so a group may be only a fragment of its pathway. Arrows are two-way because the pipeline did not curate directions.

1. acetyl-CoA:phosphate acetyltransferase, EC 2.3.1.8
   CoA + acetyl phosphate(2-) <=> acetyl-CoA(4-) + phosphate  (intracellular)
   Genes: Ddes_0297

2. acetyl-CoA:3-methyl-2-oxobutanoate C-acetyltransferase (thioester-hydrolysing, carboxymethyl-forming), EC 2.3.3.13, 4.1.3.12
   H2O + acetyl-CoA(4-) + 3-methyl-2-oxobutanoate <=> H(+) + CoA + (2S)-2-isopropylmalate(2-)  (intracellular)
   Genes: Ddes_0505

3. Acetyl-CoA:formate C-acetyltransferase, EC 1.97.1.4, 2.3.1.54
   CoA + pyruvate <=> acetyl-CoA(4-) + formate  (intracellular)
   Genes: Ddes_1357 or Ddes_1436 or Ddes_0151 or Ddes_1416 or Ddes_2347

4. acetyl adenylate:CoA acetyltransferase, EC 6.2.1.1
   H(+) + AMP + acetyl-CoA(4-) <=> CoA + acetyl AMP  (intracellular)
   Genes: Ddes_1748

5. ATP:acetate adenylyltransferase, EC 6.2.1.1
   H(+) + acetate + ATP <=> diphosphate(3-) + acetyl AMP  (intracellular)
   Genes: Ddes_1748

6. diphosphate:acetate phosphotransferase, EC 2.7.2.12
   acetyl phosphate(2-) + phosphate <=> diphosphate(3-) + acetate  (intracellular)
   Genes: Ddes_0296

7. ATP:acetate phosphotransferase, EC 2.7.2.1, 2.7.2.15
   acetyl phosphate(2-) + ADP <=> acetate + ATP  (intracellular)
   Genes: Ddes_0296

8. Acetate:CoA ligase (ADP-forming), EC 6.2.1.13
   CoA + acetate + ATP <=> acetyl-CoA(4-) + ADP + phosphate  (intracellular)
   Genes: Ddes_1748

9. Acetyl-CoA:carbon-dioxide ligase (ADP-forming), EC 6.4.1.2
   H(+) + malonyl-CoA(5-) + ADP + phosphate <=> acetyl-CoA(4-) + ATP + bicarbonate  (intracellular)
   Genes: Ddes_0458

10. Pyruvate:carbon-dioxide ligase (ADP-forming), EC 6.4.1.1
   pyruvate + ATP + bicarbonate <=> H(+) + oxaloacetate + ADP + phosphate  (intracellular)
   Genes: Ddes_1553

11. oxaloacetate carboxy-lyase (pyruvate-forming), EC 1.1.1.38, 1.1.1.40, 4.1.1.-, 4.1.1.3
   H(+) + oxaloacetate <=> CO(2) + pyruvate  (intracellular)
   Genes: Ddes_1553

12. (S)-malate:NAD+ oxidoreductase (decarboxylating), EC 1.1.1.38, 1.1.1.39, 1.1.1.40, 4.1.1.3
   NAD(+) + (S)-malate <=> NADH(2-) + CO(2) + pyruvate  (intracellular)
   Genes: Ddes_1534

13. pyruvate:thiamin diphosphate acetaldehydetransferase (decarboxylating), EC 1.2.4.1, 2.2.1.6, 4.1.1.1
   H(+) + H(+) + pyruvate + Thiamine diphosphate <=> CO(2) + 2-Hydroxyethyl-ThPP  (intracellular)
   Genes: Ddes_1903 or Ddes_1904 or Ddes_0151 or Ddes_1416 or Ddes_2347

14. R03270, EC 1.2.4.1
   H(+) + [Dihydrolipoyllysine-residue acetyltransferase] S-acetyldihydrolipoyllysine + Thiamine diphosphate <=> 2-Hydroxyethyl-ThPP + Enzyme N6-(lipoyl)lysine  (intracellular)
   Genes: Ddes_0151 or Ddes_1416 or Ddes_2347

15. enzyme N6-(dihydrolipoyl)lysine:NAD+ oxidoreductase, EC 1.8.1.4
   H(+) + NADH(2-) + Enzyme N6-(lipoyl)lysine <=> dihydrolipoylprotein + NAD(+)  (intracellular)
   Genes: Ddes_0151 or Ddes_1416 or Ddes_2347 or Ddes_0135 or Ddes_0136 or Ddes_0137 or Ddes_0138

16. acetyl-CoA:enzyme N6-(dihydrolipoyl)lysine S-acetyltransferase, EC 2.3.1.12
   dihydrolipoylprotein + acetyl-CoA(4-) <=> CoA + [Dihydrolipoyllysine-residue acetyltransferase] S-acetyldihydrolipoyllysine  (intracellular)
   Genes: Ddes_0151 or Ddes_1416 or Ddes_2347

17. pyruvate:ferredoxin 2-oxidoreductase (CoA-acetylating), EC 1.2.7.-, 1.2.7.1
   H(+) + CO(2) + reduced ferredoxin + acetyl-CoA(4-) <=> CoA + oxidized ferredoxin + pyruvate  (intracellular)
   Genes: Ddes_0151 or Ddes_1357 or Ddes_1416 or Ddes_1436 or Ddes_2347 or Ddes_0298

18. ATP:pyruvate 2-O-phosphotransferase, EC 2.7.1.40
   pyruvate + ATP <=> H(+) + ADP + phosphoenolpyruvate  (intracellular)
   Genes: Ddes_1103 or Ddes_0894 or Ddes_1552 or Ddes_1565 or Ddes_1568 or Ddes_1644

19. ATP:pyruvate,water phosphotransferase, EC 2.7.9.2
   H2O + pyruvate + ATP <=> 2 H(+) + AMP + phosphoenolpyruvate + phosphate  (intracellular)
   Genes: Ddes_1552 or Ddes_1565 or Ddes_1568 or Ddes_1644 or Ddes_1103

20. NTP:pyruvate O2-phosphotransferase, EC 2.7.1.40
   pyruvate + ribonucleoside triphosphate <=> ribonucleoside diphosphate + phosphoenolpyruvate  (intracellular)
   Genes: Ddes_1103 or Ddes_1552 or Ddes_1565 or Ddes_1568 or Ddes_1644

21. Succinate:ubiquinone oxidoreductase, EC 1.3.5.1
   succinate(2-) + Ubiquinone <=> Ubiquinol + fumarate(2-)  (intracellular)
   Genes: Ddes_1530 or Ddes_1531 or Ddes_1532

22. (S)-malate hydro-lyase (fumarate-forming), EC 4.2.1.2
   H2O + fumarate(2-) <=> (S)-malate  (intracellular)
   Genes: Ddes_1528 or Ddes_1529

Subsystem: Pyruvate metabolism